One subsystem of AGORA2 Klebsiella pneumoniae UHKPC22, a genome-scale metabolic model of Klebsiella pneumoniae UHKPC22, version 2.01: 29 reactions and 57 genes.
Reactions are grouped by the subsystem they have in other AGORA2 strains.

1. 3-hydroxycinnamate hydroxylase, EC 1.14.13.-
   3-hydroxycinnamic acid + H+ + NADH + O2 -> 2,3-dihydroxicinnamic acid + H2O + NAD+  (cytoplasm)
   Genes: HK38_RS20370

2. 2,3-dihydroxycinnamate 1,2-dioxygenase, EC 1.13.11.16
   2,3-dihydroxicinnamic acid + O2 -> H+ + 2-hydroxy-6-ketononatrienedioate  (cytoplasm)
   Genes: HK38_RS20365

3. 2-hydroxy-6-ketononotrienedioate hydrolase, EC 3.7.1.14
   H2O + 2-hydroxy-6-ketononatrienedioate -> Fumarate + H+ + 2-Oxopent-4-enoate  (cytoplasm)
   Genes: HK38_RS20360 or HK38_RS19540

4. 2-oxopent-4-enoate hydratase, EC 4.2.1.80
   H2O + 2-Oxopent-4-enoate -> 4-Hydroxy-2-oxopentanoate  (cytoplasm)
   Genes: WP_002908598.1 or HK38_RS20355

5. 4-hydroxy-2-oxopentanoate aldolase, EC 4.1.3.39
   4-Hydroxy-2-oxopentanoate -> Acetaldehyde + Pyruvate  (cytoplasm)
   Genes: WP_004151836.1 or HK38_RS20345 or HK38_RS20345 or WP_004151836.1

6. 3-(3-hydroxy-phenyl)propionate hydroxylase, EC 1.14.13.-
   3-(3-hydroxy-phenyl)propionate + H+ + NADH + O2 -> 3-(2,3-Dihydroxyphenyl)propanoate + H2O + NAD+  (cytoplasm)
   Genes: HK38_RS20370

7. 2,3-dihydroxypheylpropionate 1,2-dioxygenase, EC 1.13.11.16
   3-(2,3-Dihydroxyphenyl)propanoate + O2 -> H+ + 2-Hydroxy-6-oxonona-2,4-diene-1,9-dioate  (cytoplasm)
   Genes: HK38_RS20365

8. 2-hydroxy-6-ketonona-2,4-dienedioic acid hydrolase, EC 3.7.1.-
   H2O + 2-Hydroxy-6-oxonona-2,4-diene-1,9-dioate -> H+ + 2-Oxopent-4-enoate + Succinate  (cytoplasm)
   Genes: HK38_RS20360 or HK38_RS19540

9. L-Arogenate hydro-lyase, EC 4.2.1.51
   L-Arogenate + H+ -> CO2 + H2O + L-phenylalanine  (cytoplasm)
   Genes: 1284820.3.4978_14.peg

10. Phenylalanine Transaminase, EC 2.6.1.1, 2.6.1.42, 2.6.1.5, 2.6.1.57, 2.6.1.58, 2.6.1.9
   2-Oxoglutarate + L-phenylalanine <-> L-glutamate + keto-phenylpyruvate  (cytoplasm)
   Genes: 1284820.3.1761_21.peg or 1284820.3.2566_20.peg or 1284820.3.3514_16.peg or 1284820.3.3709_16.peg or 1284820.3.3713_21.peg or 1284820.3.4_21.peg or 1284820.3.4479_21.peg or 1284820.3.4688_21.peg or 1284820.3.4706_21.peg or 1284820.3.5_21.peg or 1284820.3.5002_21.peg

11. L-arogenate aminotransferase
   L-Arogenate + 2-Oxoglutarate <-> L-glutamate + Prephenate  (cytoplasm)
   Genes: HK38_RS14905 or WP_004174227.1

12. L-arogenate:2-oxoglutarate aminotransferase, EC 2.6.1.57
   L-Arogenate + Oxaloacetate <-> L-aspartate + Prephenate  (cytoplasm)
   Genes: 1284820.3.1761_21.peg or 1284820.3.2566_20.peg or 1284820.3.3514_16.peg or 1284820.3.3709_16.peg or 1284820.3.3713_21.peg or 1284820.3.4_21.peg or 1284820.3.4479_21.peg or 1284820.3.4688_21.peg or 1284820.3.4706_21.peg or 1284820.3.5_21.peg or 1284820.3.5002_21.peg

13. prephenate dehydratase, EC 4.2.1.51
   H+ + Prephenate -> CO2 + H2O + keto-phenylpyruvate  (cytoplasm)
   Genes: 1284820.3.2519_10_13.peg or 1284820.3.4978_14.peg

14. Phenylpyruvate:Oxygen Oxidoreductase (Hydroxylating, Decarboxylating), EC 1.13.11.27
   O2 + keto-phenylpyruvate -> 2-Hydroxyphenylacetate + CO2  (cytoplasm)
   Genes: HK38_RS20410 or WP_004151843.1 or HK38_RS20410 or WP_004151843.1

15. L-Phenylalanine Carboxy-Lyase, EC 4.1.1.28, 4.1.1.53
   H+ + L-phenylalanine -> CO2 + 2-phenylethanamine  (cytoplasm)
   Genes: WP_004151857.1 or HK38_RS20250

16. L-Phenylalanine ammonia-lyase
   L-phenylalanine <-> trans-Cinnamate + Ammonium  (cytoplasm)
   Genes: HK38_RS09415 or WP_002895420.1

17. 3-deoxy-D-arabino-heptulosonate 7-phosphate synthetase, EC 4.1.2.15
   D-Erythrose 4-phosphate + H2O + Phosphoenolpyruvate -> 2-Dehydro-3-deoxy-D-arabino-heptonate 7-phosphate + phosphate  (cytoplasm)
   Genes: unknown gene and (HK38_RS14660 or HK38_RS12905 or HK38_RS20595) and unknown gene

18. 3-dehydroquinate synthase, EC 4.2.3.4
   2-Dehydro-3-deoxy-D-arabino-heptonate 7-phosphate -> 3-Dehydroquinate + phosphate  (cytoplasm)
   Genes: WP_002920264.1 or HK38_RS22285

19. 3-dehydroquinate dehydratase, irreversible, EC 4.2.1.10
   3-Dehydroquinate -> 3-Dehydroshikimate + H2O  (cytoplasm)
   Genes: HK38_RS25410 or HK38_RS02930 or WP_002918732.1

20. shikimate dehydrogenase, EC 1.1.1.25
   3-Dehydroshikimate + H+ + NADPH <-> NADP+ + Shikimate  (cytoplasm)
   Genes: HK38_RS04220 or HK38_RS12805 or HK38_RS20400 or HK38_RS25420 or WP_002884583.1 or WP_002891619.1 or WP_002908801.1 or HK38_RS10060 or WP_002888460.1 or WP_002919126.1

21. shikimate kinase, EC 2.7.1.71
   ATP + Shikimate -> ADP + H+ + Shikimate 5-phosphate  (cytoplasm)
   Genes: 1284820.3.4595_3.peg or 1284820.3.981_1.peg

22. 3-phosphoshikimate 1-carboxyvinyltransferase, EC 2.5.1.19
   Phosphoenolpyruvate + Shikimate 5-phosphate <-> 5-O-(1-Carboxyvinyl)-3-phosphoshikimate + phosphate  (cytoplasm)
   Genes: 1284820.3.3136_6.peg

23. chorismate synthase, EC 4.2.3.5
   5-O-(1-Carboxyvinyl)-3-phosphoshikimate -> chorismate + phosphate  (cytoplasm)
   Genes: 1284820.3.2165_9.peg

24. chorismate mutase, EC 5.4.99.5
   chorismate -> Prephenate  (cytoplasm)
   Genes: 1284820.3.2519_10_13.peg or 1284820.3.2521_10_23.peg

25. Quinate:NAD+ 5-oxidoreductase
   NAD+ + Quinate <-> 3-Dehydroquinate + H+ + NADH  (cytoplasm)
   Genes: WP_002907558.1

26. Melilotate 3-monooxygenase, EC 1.14.13.4
   H+ + Melilotate + NADH + O2 -> 3-(2,3-Dihydroxyphenyl)propanoate + H2O + NAD+  (cytoplasm)
   Genes: HK38_RS20370

27. Quinate:pyrroloquinoline-quinone 5-oxidoreductase, EC 1.1.99.25
   Pyrroloquinoline-quinone + Quinate -> 3-Dehydroquinate + Reduced pyrroloquinoline-quinone  (cytoplasm)
   Genes: HK38_RS05185

28. Phenylacetaldehyde:NAD+ Oxidoreductase Phenylalanine Metabolism Styrene Degradation, EC 1.2.1.5
   H2O + NAD+ + phenylacetaldehyde -> 2 H+ + NADH + phenylacetate  (cytoplasm)
   Genes: WP_004151587.1 or HK38_RS09005

29. Phenylacetate Coenzyme A Ligase, EC 6.2.1.30
   ATP + CoA + phenylacetate -> AMP + phenylacetyl-CoA(4-) + Diphosphate  (cytoplasm)
   Genes: HK38_RS09080

Genes: HK38_RS20370, 1284820.3.4978_14.peg, 1284820.3.2519_10_13.peg, 1284820.3.2521_10_23.peg, 1284820.3.2165_9.peg, HK38_RS14660, HK38_RS12905, HK38_RS20595, HK38_RS20365, WP_002920264.1, HK38_RS22285, HK38_RS25410, HK38_RS02930, WP_002918732.1, HK38_RS20360, HK38_RS19540, WP_004151836.1, HK38_RS20345, HK38_RS14905, WP_004174227.1, 1284820.3.1761_21.peg, 1284820.3.2566_20.peg, 1284820.3.3514_16.peg, 1284820.3.3709_16.peg, 1284820.3.3713_21.peg, 1284820.3.4_21.peg, 1284820.3.4479_21.peg, 1284820.3.4688_21.peg, 1284820.3.4706_21.peg, 1284820.3.5_21.peg, 1284820.3.5002_21.peg, WP_002908598.1, HK38_RS20355, HK38_RS09080, WP_004151857.1, HK38_RS20250, HK38_RS20410, WP_004151843.1, 1284820.3.3136_6.peg, HK38_RS09415, WP_002895420.1, WP_002907558.1, HK38_RS05185, HK38_RS04220, HK38_RS12805, HK38_RS20400, HK38_RS25420, WP_002884583.1, WP_002891619.1, WP_002908801.1, HK38_RS10060, WP_002888460.1, WP_002919126.1, 1284820.3.4595_3.peg, 1284820.3.981_1.peg, WP_004151587.1, HK38_RS09005

Subsystem: Phenylalanine metabolism